# Nitrogen metabolism - Pseudarthrobacter sp. NIBRBAC000502770
KEGG pathway psnb00910
Organism: Pseudarthrobacter sp. NIBRBAC000502770 (Prokaryotes > Bacteria > Actinomycetota > Pseudarthrobacter)
The steps and any description are KEGG's general ones. This genome's genes are matched to them by orthology.
Only part of this genome's gene assignments is listed here.
Class: Metabolism > Energy metabolism

Dissimilatory nitrate reduction, nitrate => ammonia (module M00530, complete in this genome):
1. Nitrate => Nitrite. Nitrite + Acceptor + H2O <=> Nitrate + Reduced acceptor (R00798, EC 1.7.99.-). Catalysed by nitrate reductase / nitrite oxidoreductase, beta subunit: narH (NIBR502770_12750); assimilatory nitrate reductase catalytic subunit: NIBR502770_03810; nitrate reductase gamma subunit: narI (NIBR502770_12760). Alternatively: Nitrate + Hydroquinone <=> Nitrite + Quinone + H2O (R09497, EC 1.7.5.1). Catalysed by nitrate reductase / nitrite oxidoreductase, beta subunit: narH; nitrate reductase gamma subunit: narI.
2. Nitrite => Ammonia. Ammonia + 3 NAD+ + 2 H2O <=> Nitrite + 3 NADH + 3 H+ (R00787, EC 1.7.1.15). Catalysed by nitrite reductase (NADH) small subunit: nirD (NIBR502770_03745).

Further reactions:
L-Glutamate <=> Ammonia. L-Glutamate + NADP+ + H2O <=> 2-Oxoglutarate + Ammonia + NADPH + H+ (R00248, EC 1.4.1.13, 1.4.1.4). Catalysed by glutamate dehydrogenase (NADP+): NIBR502770_16220; glutamate synthase (NADPH) large chain: gltB (NIBR502770_05870); glutamate synthase (NADPH) small chain: NIBR502770_05875.
L-Glutamine => L-Glutamate. 2 L-Glutamate + NADP+ <=> L-Glutamine + 2-Oxoglutarate + NADPH + H+ (R00114, EC 1.4.1.13). Catalysed by glutamate synthase (NADPH) large chain: gltB; glutamate synthase (NADPH) small chain: NIBR502770_05875.

Modules complete in this genome:
Dissimilatory nitrate reduction, nitrate => ammonia (M00530)
